Fructose and mannose metabolism in Sphingomonas phyllosphaerae
Subsystem of Sphingomonas_phyllosphaerae_5_2_SEED_model (roschlec/phdproject), a genome-scale metabolic model of Sphingomonas phyllosphaerae. It holds 4 reactions and 5 genes.
The model file names no subsystems; reactions are grouped by the subsystem or pathway that their identifiers have in BiGG, VMH, KEGG or MetaCyc, so a group may be only a fragment of its pathway.

- NAD + Sorbitol 6-phosphate <=> NADH + H+ + D-fructose-6-phosphate in the cytosol_0. D-sorbitol-6-phosphate:NAD 2-oxidoreductase (EC 1.1.1.140), encoded by fig|6666666.260994.peg.1904 or fig|6666666.260994.peg.1904.
- H2O + D-mannitol-1-phosphate <=> Phosphate + D-Mannitol in the cytosol_0. D-Mannitol-1-phosphate phosphohydrolase (EC 3.1.3.22), encoded by fig|6666666.260994.peg.3606.
- D-mannose-6-phosphate <=> D-Mannose1-phosphate in the cytosol_0. D-Mannose 6-phosphate 1,6-phosphomutase (EC 5.4.2.8), encoded by fig|6666666.260994.peg.246 or fig|6666666.260994.peg.3253.
- GDP + D-Mannose1-phosphate <=> Phosphate + GDP-mannose in the cytosol_0. GDP:D-mannose-1-phosphate guanylyltransferase (EC 2.7.7.22), encoded by fig|6666666.260994.peg.2040 or fig|6666666.260994.peg.2040.

Genes: fig|6666666.260994.peg.1904, fig|6666666.260994.peg.2040, fig|6666666.260994.peg.3606, fig|6666666.260994.peg.246, fig|6666666.260994.peg.3253